One subsystem of Lactobacillus plantarum strain E2C2 (Tjmoutinho/Lactobacillus), a genome-scale metabolic model of Lactiplantibacillus plantarum: 3 reactions and 2 genes.
The model file names no subsystems; reactions are grouped by the subsystem or pathway that their identifiers have in BiGG, VMH, KEGG or MetaCyc, so a group may be only a fragment of its pathway.

1. Acylamide aminohydrolase, EC 3.5.1.4
   H2O + Benzamide → NH3 + Benzoate  (cytosol)
   Genes: 1590_._193_._peg_._508

2. rxn03721, EC 3.1.8.1
   H2O + DNTP ⇌ H+ + PNP + DETP  (cytosol)
   Genes: 1590_._193_._peg_._868

3. rxn03837, EC 3.1.8.1
   H2O + Paraoxon ⇌ H+ + PNP + Diethylphosphoric acid  (cytosol)
   Genes: 1590_._193_._peg_._868

Subsystem: Aminobenzoate degradation